A KEGG organism pathway
Organism: Agromyces marinus (Prokaryotes > Bacteria > Actinomycetota > Agromyces)
Derived from the reference map by orthology, which does not show that the pathway is active here.
Only part of this genome's gene assignments is listed here.

Reaction sequence 1
1) D-Fructose 6-phosphate => D-Glucosamine 6-phosphate. L-Glutamine + D-Fructose 6-phosphate <=> L-Glutamate + D-Glucosamine 6-phosphate (R00768, EC 2.6.1.16). Catalysed by glutamine---fructose-6-phosphate transaminase (isomerizing): glmS_2 (DSM26151_23210).
2) D-Glucosamine 6-phosphate => alpha-D-Glucosamine 1-phosphate. alpha-D-Glucosamine 1-phosphate <=> D-Glucosamine 6-phosphate (R02060, EC 5.4.2.10). Catalysed by phosphoglucosamine mutase: glmM (DSM26151_23230).
3) alpha-D-Glucosamine 1-phosphate => N-Acetyl-alpha-D-glucosamine 1-phosphate. Acetyl-CoA + alpha-D-Glucosamine 1-phosphate <=> CoA + N-Acetyl-alpha-D-glucosamine 1-phosphate (R05332, EC 2.3.1.157). Catalysed by bifunctional UDP-N-acetylglucosamine pyrophosphorylase / glucosamine-1-phosphate N-acetyltransferase: glmU_2 (DSM26151_20690).
4) N-Acetyl-alpha-D-glucosamine 1-phosphate => UDP-N-acetyl-alpha-D-glucosamine. UTP + N-Acetyl-alpha-D-glucosamine 1-phosphate <=> Diphosphate + UDP-N-acetyl-alpha-D-glucosamine (R00416, EC 2.7.7.23). Catalysed by bifunctional UDP-N-acetylglucosamine pyrophosphorylase / glucosamine-1-phosphate N-acetyltransferase: glmU_2.
5) UDP-N-acetyl-alpha-D-glucosamine => UDP-N-acetyl-3-(1-carboxyvinyl)-D-glucosamine. Phosphoenolpyruvate + UDP-N-acetyl-alpha-D-glucosamine <=> UDP-N-acetyl-3-(1-carboxyvinyl)-D-glucosamine + Orthophosphate (R00660, EC 2.5.1.7). Catalysed by UDP-N-acetylglucosamine 1-carboxyvinyltransferase: murAA (DSM26151_18170).
6) UDP-N-acetyl-3-(1-carboxyvinyl)-D-glucosamine => UDP-N-acetylmuramate. UDP-N-acetylmuramate + NAD+ <=> UDP-N-acetyl-3-(1-carboxyvinyl)-D-glucosamine + NADH + H+ (R03191, EC 1.3.1.98). Catalysed by UDP-N-acetylmuramate dehydrogenase: murB (DSM26151_04410). Alternatively: UDP-N-acetylmuramate + NADP+ <=> UDP-N-acetyl-3-(1-carboxyvinyl)-D-glucosamine + NADPH + H+ (R03192, EC 1.3.1.98). Catalysed by UDP-N-acetylmuramate dehydrogenase: murB.

Reaction sequence 2
1) alpha-D-Glucose => alpha-D-Glucose 6-phosphate. ATP + alpha-D-Glucose <=> ADP + alpha-D-Glucose 6-phosphate (R01786, EC 2.7.1.2). Catalysed by glucokinase: glkA_1 (DSM26151_00900), glkA_2 (DSM26151_12900), mak (DSM26151_22450). Alternatively: Polyphosphate + alpha-D-Glucose <=> Polyphosphate + alpha-D-Glucose 6-phosphate (R02189, EC 2.7.1.63). Catalysed by polyphosphate glucokinase: ppgK (DSM26151_14130).
2) alpha-D-Glucose 6-phosphate => D-Glucose 1-phosphate. D-Glucose 1-phosphate <=> alpha-D-Glucose 6-phosphate (R00959, EC 5.4.2.2). Catalysed by phosphoglucomutase: pgm (DSM26151_02650).
3) D-Glucose 1-phosphate => UDP-glucose. UTP + D-Glucose 1-phosphate <=> Diphosphate + UDP-glucose (R00289, EC 2.7.7.9). Catalysed by UTP--glucose-1-phosphate uridylyltransferase: gtaB (DSM26151_21490).

Reaction sequence 3
1) D-Glucose 1-phosphate => dTDP-glucose. dTTP + D-Glucose 1-phosphate <=> Diphosphate + dTDP-glucose (R02328, EC 2.7.7.24). Catalysed by glucose-1-phosphate thymidylyltransferase: rmlA (DSM26151_07750).
2) dTDP-glucose => dTDP-4-oxo-6-deoxy-D-glucose. dTDP-glucose <=> dTDP-4-oxo-6-deoxy-D-glucose + H2O (R06513, EC 4.2.1.46). Catalysed by dTDP-glucose 4,6-dehydratase: rmlB (DSM26151_07760).
3) dTDP-4-oxo-6-deoxy-D-glucose <=> dTDP-4-dehydro-beta-L-rhamnose (R06514, EC 5.1.3.13). Catalysed by dTDP-4-dehydrorhamnose 3,5-epimerase/reductase: DSM26151_07770.
4) dTDP-4-dehydro-beta-L-rhamnose => dTDP-L-rhamnose. dTDP-L-rhamnose + NADP+ <=> dTDP-4-dehydro-beta-L-rhamnose + NADPH + H+ (R02777, EC 1.1.1.133). Catalysed by dTDP-4-dehydrorhamnose 3,5-epimerase/reductase: DSM26151_07770.

Reaction sequence 4
1) D-Fructose 6-phosphate <=> D-Mannose 6-phosphate. D-Mannose 6-phosphate <=> D-Fructose 6-phosphate (R00772, EC 5.3.1.8). Catalysed by mannose-6-phosphate isomerase: manA (DSM26151_09240), DSM26151_21400.
2) D-Mannose 6-phosphate <=> D-Mannose 1-phosphate (R01818, EC 5.4.2.8). Catalysed by phosphomannomutase: algC (DSM26151_09350).
3) D-Mannose 1-phosphate => GDP-mannose. GTP + D-Mannose 1-phosphate <=> Diphosphate + GDP-mannose (R00885, EC 2.7.7.13). Catalysed by mannose-1-phosphate guanylyltransferase: algA (DSM26151_08590).

Reaction sequence 5
1) alpha-D-Galactose => alpha-D-Galactose 1-phosphate. ATP + alpha-D-Galactose <=> ADP + alpha-D-Galactose 1-phosphate (R01092, EC 2.7.1.6). Catalysed by galactokinase: galK (DSM26151_22250).
2) alpha-D-Galactose 1-phosphate => UDP-alpha-D-galactose. UDP-glucose + alpha-D-Galactose 1-phosphate <=> D-Glucose 1-phosphate + UDP-alpha-D-galactose (R00955, EC 2.7.7.12). Catalysed by UDPglucose--hexose-1-phosphate uridylyltransferase: DSM26151_22240.

Reaction sequence 6
1) UDP-glucose <=> UDP-alpha-D-galactose (R00291, EC 5.1.3.2). Catalysed by UDP-glucose 4-epimerase: DSM26151_07500, galE (DSM26151_09290).
2) UDP-alpha-D-galactose <=> UDP-alpha-D-galactofuranose (R00505, EC 5.4.99.9). Catalysed by UDP-galactopyranose mutase: glf (DSM26151_09120).

Further reactions
UDP-N-acetyl-alpha-D-glucosamine => UDP-2-acetamido-2,6-dideoxy-beta-L-arabino-hexos-4-ulose. UDP-N-acetyl-alpha-D-glucosamine <=> UDP-2-acetamido-2,6-dideoxy-beta-L-arabino-hexos-4-ulose + H2O (R09697, EC 4.2.1.115). Catalysed by UDP-N-acetylglucosamine 4,6-dehydratase: pseB (DSM26151_09080).
N-Acetyl-D-mannosamine 6-phosphate => N-Acetylneuraminate 9-phosphate. N-Acetylneuraminate 9-phosphate + Orthophosphate <=> N-Acetyl-D-mannosamine 6-phosphate + Phosphoenolpyruvate + H2O (R04435, EC 2.5.1.56). Catalysed by N-acetylneuraminate synthase: legI (DSM26151_22300).
UDP-2-acetamido-3-amino-2,3-dideoxy-alpha-D-glucuronate => UDP-2,3-diacetamido-2,3-dideoxy-alpha-D-glucuronate. Acetyl-CoA + UDP-2-acetamido-3-amino-2,3-dideoxy-alpha-D-glucuronate <=> CoA + UDP-2,3-diacetamido-2,3-dideoxy-alpha-D-glucuronate (R10100, EC 2.3.1.201). Catalysed by UDP-2-acetamido-3-amino-2,3-dideoxy-glucuronate N-acetyltransferase: wbpD (DSM26151_08940).
N-Acetyl-D-mannosamine => N-Acetylneuraminate. N-Acetylneuraminate + Orthophosphate <=> N-Acetyl-D-mannosamine + Phosphoenolpyruvate + H2O (R01804, EC 2.5.1.56). Catalysed by N-acetylneuraminate synthase: legI.
UDP-glucose => UDP-glucuronate. UDP-glucose + H2O + 2 NAD+ <=> UDP-glucuronate + 2 NADH + 2 H+ (R00286, EC 1.1.1.22). Catalysed by UDPglucose 6-dehydrogenase: rkpK (DSM26151_09220).
UDP-N-acetyl-alpha-D-glucosamine <=> UDP-N-acetyl-D-mannosamine (R00420, EC 5.1.3.14). Catalysed by UDP-N-acetylglucosamine 2-epimerase (non-hydrolysing): wbpI (DSM26151_08970).
D-Glucose 1-phosphate => ADP-glucose. ATP + D-Glucose 1-phosphate <=> Diphosphate + ADP-glucose (R00948, EC 2.7.7.27). Catalysed by glucose-1-phosphate adenylyltransferase: glgC (DSM26151_15070).
dTDP-6-deoxy-beta-L-talose <=> dTDP-L-rhamnose (R10279, EC 5.1.3.25). Catalysed by dTDP-L-rhamnose 4-epimerase: wbiB (DSM26151_02120).
alpha-D-Glucose 6-phosphate <=> D-Fructose 6-phosphate (R13199, EC 5.3.1.9). Catalysed by glucose-6-phosphate isomerase: pgi (DSM26151_21590).
UDP-L-arabinose <=> UDP-L-arabinofuranose (R09009, EC 5.4.99.9). Catalysed by UDP-galactopyranose mutase: glf.

Name of this pathway: Biosynthesis of nucleotide sugars - Agromyces marinus
KEGG pathway amau01250
Class: Pathway map

Modules complete in this genome
UDP-Glc biosynthesis, Glc => UDP-Glc (M00549)
UDP-Gal biosynthesis, Gal => UDP-Gal (M00554)
dTDP-L-Rha biosynthesis, Glc-1P => dTDP-L-Rha (M00793)
UDP-GlcNAc biosynthesis, prokaryotes, Fru-6P => UDP-GlcNAc (M00909)
UDP-MurNAc biosynthesis, Fru-6P => UDP-MurNAc (M00995)
UDP-Galf biosynthesis, UDP-Glc => UDP-Galf (M01004)
GDP-Man biosynthesis, Fru-6P => GDP-Man (M01000)
